# Degradation of aromatic compounds - Brucella microti
KEGG pathway bmr01220
Organism: Brucella microti (Prokaryotes > Bacteria > Alphaproteobacteria > Brucella)
Derived from the reference map by orthology, which does not show that the pathway is active here.
Class: Pathway map

## Reactions
Catechol => 2-Hydroxymuconate semialdehyde. Catechol + Oxygen <=> 2-Hydroxymuconate semialdehyde (R00816, EC 1.13.11.2). Catalysed by catechol 2,3-dioxygenase: hpaD (BMI_II1166); catechol 2,3-dioxygenase: BMI_I845.
4-Methylcatechol => 2-Hydroxy-5-methyl-cis,cis-muconic semialdehyde. 4-Methylcatechol + Oxygen <=> 2-Hydroxy-5-methyl-cis,cis-muconic semialdehyde (R05295, EC 1.13.11.2). Catalysed by catechol 2,3-dioxygenase: hpaD; catechol 2,3-dioxygenase: BMI_I845.
trans-Cinnamate => cis-3-(3-Carboxyethenyl)-3,5-cyclohexadiene-1,2-diol. trans-Cinnamate + Oxygen + NADH + H+ <=> cis-3-(3-Carboxyethenyl)-3,5-cyclohexadiene-1,2-diol + NAD+ (R06783, EC 1.14.12.19). Catalysed by 3-phenylpropionate/trans-cinnamate dioxygenase ferredoxin reductase component: BMI_II722.
2-Hydroxy-5-carboxymethylmuconate semialdehyde => 5-Carboxymethyl-2-hydroxymuconate. 2-Hydroxy-5-carboxymethylmuconate semialdehyde + NAD+ + H2O <=> 5-Carboxymethyl-2-hydroxymuconate + NADH + H+ (R04418, EC 1.2.1.60). Catalysed by 5-carboxymethyl-2-hydroxymuconic-semialdehyde dehydrogenase: hpaE (BMI_II1167).
5-Carboxymethyl-2-hydroxymuconate <=> 5-Carboxy-2-oxohept-3-enedioate (R04379, EC 5.3.3.10). Catalysed by 5-carboxymethyl-2-hydroxymuconate isomerase: hpcD (BMI_II1168).
3,4-Dihydroxybenzoate => 3-Carboxy-cis,cis-muconate. 3,4-Dihydroxybenzoate + Oxygen <=> 3-Carboxy-cis,cis-muconate (R01631, EC 1.13.11.3). Catalysed by protocatechuate 3,4-dioxygenase, alpha subunit: pcaG (BMI_II643).
3-Carboxy-cis,cis-muconate => 2-Carboxy-2,5-dihydro-5-oxofuran-2-acetate. 2-Carboxy-2,5-dihydro-5-oxofuran-2-acetate <=> 3-Carboxy-cis,cis-muconate (R03307, EC 5.5.1.2). Catalysed by 3-carboxy-cis,cis-muconate cycloisomerase: pcaB (BMI_II644).
2-Carboxy-2,5-dihydro-5-oxofuran-2-acetate => 2-Oxo-2,3-dihydrofuran-5-acetate. 2-Carboxy-2,5-dihydro-5-oxofuran-2-acetate <=> 2-Oxo-2,3-dihydrofuran-5-acetate + CO2 (R03470, EC 4.1.1.44). Catalysed by 4-carboxymuconolactone decarboxylase: pcaC (BMI_II641).
4-Hydroxybenzoate => 3,4-Dihydroxybenzoate. 4-Hydroxybenzoate + Oxygen + NADPH + H+ <=> 3,4-Dihydroxybenzoate + NADP+ + H2O (R01298, EC 1.14.13.2). Catalysed by p-hydroxybenzoate 3-monooxygenase: pobA (BMI_II638).
2,3-Dihydroxytoluene => 2-Hydroxy-6-keto-2,4-heptadienoate. 2,3-Dihydroxytoluene + Oxygen <=> 2-Hydroxy-6-keto-2,4-heptadienoate (R04089, EC 1.13.11.2). Catalysed by catechol 2,3-dioxygenase: hpaD; catechol 2,3-dioxygenase: BMI_I845.
Phenol => 4-Hydroxybenzoate. 4-Hydroxybenzoate <=> Phenol + CO2 (R01238, EC 4.1.1.61). Catalysed by flavin prenyltransferase: BMI_II287.
3-Vinylcatechol => 2-Hydroxy-6-oxoocta-2,4,7-trienoate. 3-Vinylcatechol + Oxygen <=> 2-Hydroxy-6-oxoocta-2,4,7-trienoate (R05404, EC 1.13.11.2). Catalysed by catechol 2,3-dioxygenase: hpaD; catechol 2,3-dioxygenase: BMI_I845.
Phenylpropanoate => cis-3-(Carboxy-ethyl)-3,5-cyclo-hexadiene-1,2-diol. Phenylpropanoate + Oxygen + NADH + H+ <=> cis-3-(Carboxy-ethyl)-3,5-cyclo-hexadiene-1,2-diol + NAD+ (R06782, EC 1.14.12.19). Catalysed by 3-phenylpropionate/trans-cinnamate dioxygenase ferredoxin reductase component: BMI_II722.
1-Hydroxymethylnaphthalene => 1-Naphthaldehyde. 1-Hydroxymethylnaphthalene + NAD+ <=> 1-Naphthaldehyde + NADH + H+ (R06917, EC 1.1.1.1). Catalysed by S-(hydroxymethyl)glutathione dehydrogenase / alcohol dehydrogenase: BMI_I133; alcohol dehydrogenase, propanol-preferring: BMI_I1066, BMI_I207.
(2-Naphthyl)methanol => 2-Naphthaldehyde. (2-Naphthyl)methanol + NAD+ <=> 2-Naphthaldehyde + NADH + H+ (R06927, EC 1.1.1.1). Catalysed by S-(hydroxymethyl)glutathione dehydrogenase / alcohol dehydrogenase: BMI_I133; alcohol dehydrogenase, propanol-preferring: BMI_I1066, BMI_I207.
